A KEGG organism pathway
Organism: Campylobacter jejuni subsp. jejuni 81116 (Prokaryotes > Bacteria > Campylobacterota > Campylobacter)
Projected from a reference pathway through KEGG orthologs, so not all of it need apply to this organism.

Reactions
  Succinate <=> Fumarate. Quinone + Succinate <=> Hydroquinone + Fumarate (R02164, EC 1.3.5.1). Catalysed by succinate dehydrogenase flavoprotein subunit: frdA (C8J_0384); succinate dehydrogenase iron-sulfur subunit: sdhB (C8J_0413); succinate dehydrogenase cytochrome b subunit: sdhC (C8J_0414); succinate dehydrogenase iron-sulfur subunit: frdB (C8J_0385); succinate dehydrogenase subunit C: frdC (C8J_0383).
  Pyruvate => (S)-2-Acetolactate. (S)-2-Acetolactate + CO2 <=> 2 Pyruvate (R00226, EC 2.2.1.6). Catalysed by acetolactate synthase I/II/III large subunit: ilvB (C8J_0536); acetolactate synthase I/III small subunit: ilvH (C8J_0537).
  Pyruvate => Acetyl-CoA. 2 Reduced ferredoxin + Acetyl-CoA + CO2 + 2 H+ <=> 2 Oxidized ferredoxin + Pyruvate + CoA (R01196, EC 1.2.7.1, 1.2.7.11). Catalysed by 2-oxoglutarate/2-oxoacid ferredoxin oxidoreductase subunit alpha: oorA (C8J_0497); 2-oxoglutarate/2-oxoacid ferredoxin oxidoreductase subunit beta: oorB (C8J_0498); pyruvate-ferredoxin/flavodoxin oxidoreductase: C8J_1381.

Name of this pathway: Butanoate metabolism - Campylobacter jejuni subsp. jejuni 81116
KEGG pathway cju00650
Class: Metabolism > Carbohydrate metabolism
